Amino sugar and nucleotide sugar metabolism - Escherichia coli O55:H7 CB9615 (EPEC)
KEGG pathway eok00520
Organism: Escherichia coli O55:H7 CB9615 (EPEC) (Prokaryotes > Bacteria > Enterobacteria > Escherichia)
Genes are placed on KEGG's reference pathway by orthology. The organism may not use every step.
Class: Metabolism > Carbohydrate metabolism

UDP-MurNAc biosynthesis, Fru-6P => UDP-MurNAc (module M00995, complete in this genome)
Step 1: D-Fructose 6-phosphate => D-Glucosamine 6-phosphate. L-Glutamine + D-Fructose 6-phosphate <=> L-Glutamate + D-Glucosamine 6-phosphate (R00768, EC 2.6.1.16). Catalysed by glutamine---fructose-6-phosphate transaminase (isomerizing): glmS (G2583_4525).
Step 2: D-Glucosamine 6-phosphate <=> alpha-D-Glucosamine 1-phosphate. alpha-D-Glucosamine 1-phosphate <=> D-Glucosamine 6-phosphate (R02060, EC 5.4.2.10). Catalysed by phosphoglucosamine mutase: glmM (G2583_3901).
Step 3: alpha-D-Glucosamine 1-phosphate => N-Acetyl-alpha-D-glucosamine 1-phosphate. Acetyl-CoA + alpha-D-Glucosamine 1-phosphate <=> CoA + N-Acetyl-alpha-D-glucosamine 1-phosphate (R05332, EC 2.3.1.157). Catalysed by bifunctional UDP-N-acetylglucosamine pyrophosphorylase / glucosamine-1-phosphate N-acetyltransferase: glmU (G2583_4526).
Step 4: N-Acetyl-alpha-D-glucosamine 1-phosphate => UDP-N-acetyl-alpha-D-glucosamine. UTP + N-Acetyl-alpha-D-glucosamine 1-phosphate <=> Diphosphate + UDP-N-acetyl-alpha-D-glucosamine (R00416, EC 2.7.7.23). Catalysed by bifunctional UDP-N-acetylglucosamine pyrophosphorylase / glucosamine-1-phosphate N-acetyltransferase: glmU.
Step 5: UDP-N-acetyl-alpha-D-glucosamine => UDP-N-acetyl-3-(1-carboxyvinyl)-D-glucosamine. Phosphoenolpyruvate + UDP-N-acetyl-alpha-D-glucosamine <=> UDP-N-acetyl-3-(1-carboxyvinyl)-D-glucosamine + Orthophosphate (R00660, EC 2.5.1.7). Catalysed by UDP-N-acetylglucosamine 1-carboxyvinyltransferase: murA (G2583_3914).
Step 6: UDP-N-acetyl-3-(1-carboxyvinyl)-D-glucosamine => UDP-N-acetylmuramate. UDP-N-acetylmuramate + NAD+ <=> UDP-N-acetyl-3-(1-carboxyvinyl)-D-glucosamine + NADH + H+ (R03191, EC 1.3.1.98). Catalysed by UDP-N-acetylmuramate dehydrogenase: murB (G2583_4787). Alternatively: UDP-N-acetylmuramate + NADP+ <=> UDP-N-acetyl-3-(1-carboxyvinyl)-D-glucosamine + NADPH + H+ (R03192, EC 1.3.1.98). Catalysed by UDP-N-acetylmuramate dehydrogenase: murB.

UDP-Glc biosynthesis, Glc => UDP-Glc (module M00549, complete in this genome)
Step 1: alpha-D-Glucose => alpha-D-Glucose 6-phosphate. ATP + alpha-D-Glucose <=> ADP + alpha-D-Glucose 6-phosphate (R01786, EC 2.7.1.2). Catalysed by glucokinase: glk (G2583_2921).
Step 2: alpha-D-Glucose 6-phosphate <=> D-Glucose 1-phosphate. D-Glucose 1-phosphate <=> alpha-D-Glucose 6-phosphate (R00959, EC 5.4.2.2). Catalysed by phosphoglucomutase: pgm (G2583_0849).
Step 3: D-Glucose 1-phosphate <=> UDP-glucose. UTP + D-Glucose 1-phosphate <=> Diphosphate + UDP-glucose (R00289, EC 2.7.7.9). Catalysed by UTP--glucose-1-phosphate uridylyltransferase: galU (G2583_1510), galF (G2583_2564).

GDP-Man biosynthesis, Fru-6P => GDP-Man (module M01000, complete in this genome)
Step 1: D-Fructose 6-phosphate <=> D-Mannose 6-phosphate. D-Mannose 6-phosphate <=> D-Fructose 6-phosphate (R00772, EC 5.3.1.8). Catalysed by mannose-6-phosphate isomerase: manA (G2583_2007).
Step 2: D-Mannose 6-phosphate <=> D-Mannose 1-phosphate (R01818, EC 5.4.2.8). Catalysed by phosphomannomutase: manB (G2583_2559), cpsG (G2583_2571).
Step 3: D-Mannose 1-phosphate <=> GDP-mannose. GTP + D-Mannose 1-phosphate <=> Diphosphate + GDP-mannose (R00885, EC 2.7.7.13). Catalysed by mannose-1-phosphate guanylyltransferase: manC (G2583_2560), cpsB (G2583_2572).

UDP-Gal biosynthesis, Gal => UDP-Gal (module M00554, complete in this genome)
Step 1: alpha-D-Galactose => alpha-D-Galactose 1-phosphate. ATP + alpha-D-Galactose <=> ADP + alpha-D-Galactose 1-phosphate (R01092, EC 2.7.1.6). Catalysed by galactokinase: galK (G2583_0923).
Step 2: alpha-D-Galactose 1-phosphate <=> UDP-alpha-D-galactose. UDP-glucose + alpha-D-Galactose 1-phosphate <=> D-Glucose 1-phosphate + UDP-alpha-D-galactose (R00955, EC 2.7.7.12). Catalysed by UDPglucose--hexose-1-phosphate uridylyltransferase: galT (G2583_0924).

Further reactions
  1,6-Anhydro-N-acetyl-beta-muramate => N-Acetylmuramic acid 6-phosphate. ATP + 1,6-Anhydro-N-acetyl-beta-muramate + H2O <=> ADP + N-Acetylmuramic acid 6-phosphate (R12755, EC 2.7.1.170). Catalysed by anhydro-N-acetylmuramic acid kinase: anmK (G2583_2035).
  UDP-glucose => UDP-glucuronate. UDP-glucose + H2O + 2 NAD+ <=> UDP-glucuronate + 2 NADH + 2 H+ (R00286, EC 1.1.1.22). Catalysed by UDPglucose 6-dehydrogenase: ugd (G2583_2549).
  N-Acetyl-D-glucosamine => N-Acetyl-D-glucosamine 6-phosphate. ATP + N-Acetyl-D-glucosamine <=> ADP + N-Acetyl-D-glucosamine 6-phosphate (R01201, EC 2.7.1.59). Catalysed by N-acetylglucosamine kinase: nagK (G2583_1379).
  UDP-glucose <=> UDP-alpha-D-galactose (R00291, EC 5.1.3.2). Catalysed by UDP-glucose 4-epimerase: galE (G2583_0925).
  D-Glucosamine 6-phosphate => D-Fructose 6-phosphate. D-Glucosamine 6-phosphate + H2O <=> D-Fructose 6-phosphate + Ammonia (R00765, EC 3.5.99.6). Catalysed by glucosamine-6-phosphate deaminase: nagB (G2583_0839).
  UDP-N-acetyl-alpha-D-glucosamine <=> UDP-N-acetyl-D-mannosamine (R00420, EC 5.1.3.14). Catalysed by UDP-N-acetylglucosamine 2-epimerase (non-hydrolysing): rffE (G2583_4580).
  N-Acetyl-D-mannosamine => N-Acetyl-D-mannosamine 6-phosphate. ATP + N-Acetyl-D-mannosamine <=> ADP + N-Acetyl-D-mannosamine 6-phosphate (R02705, EC 2.7.1.60). Catalysed by N-acylmannosamine kinase: nanK (G2583_3942).
  N-Acetyl-D-mannosamine 6-phosphate <=> N-Acetyl-D-glucosamine 6-phosphate. N-Acetyl-D-glucosamine 6-phosphate <=> N-Acetyl-D-mannosamine 6-phosphate (R02087, EC 5.1.3.9). Catalysed by N-acylglucosamine-6-phosphate 2-epimerase: nanE (G2583_3943).
  N-Acetyl-D-glucosamine 6-phosphate => D-Glucosamine 6-phosphate. N-Acetyl-D-glucosamine 6-phosphate + H2O <=> D-Glucosamine 6-phosphate + Acetate (R02059, EC 3.5.1.25). Catalysed by N-acetylglucosamine-6-phosphate deacetylase: nagA (G2583_0838).
  N-Acetyl-D-glucosamine => N-Acetyl-D-glucosamine 6-phosphate. Protein N(pi)-phospho-L-histidine + N-Acetyl-D-glucosamine <=> Protein histidine + N-Acetyl-D-glucosamine 6-phosphate (R05199, EC 2.7.1.193). Catalysed by sugar PTS system EIIA component: crr (G2583_2949); N-acetylglucosamine PTS system EIICBA or EIICB component: nagE (G2583_0840).
  Chitobiose => N-Acetyl-D-glucosamine. Chitobiose + H2O <=> 2 N-Acetyl-D-glucosamine (R00022, EC 3.2.1.52). Catalysed by beta-N-acetylhexosaminidase: nagZ (G2583_1367).
  N-Acetylmuramic acid 6-phosphate <=> N-Acetyl-D-glucosamine 6-phosphate. (R)-Lactate + N-Acetyl-D-glucosamine 6-phosphate <=> N-Acetylmuramic acid 6-phosphate + H2O (R08555, EC 4.2.1.126). Catalysed by N-acetylmuramic acid 6-phosphate etherase: murQ (G2583_2959).
  N-Acetylmuramate => N-Acetylmuramic acid 6-phosphate. N-Acetylmuramate + Protein N(pi)-phospho-L-histidine <=> N-Acetylmuramic acid 6-phosphate + Protein histidine (R08559, EC 2.7.1.192). Catalysed by sugar PTS system EIIA component: crr; N-acetylmuramic acid PTS system EIICB component: murP (G2583_2960).
  alpha-D-Glucose 6-phosphate <=> beta-D-Fructose 6-phosphate (R02740, EC 5.3.1.9). Catalysed by glucose-6-phosphate isomerase: pgi (G2583_4850).
  alpha-D-Glucose 6-phosphate <=> D-Fructose 6-phosphate (R13199, EC 5.3.1.9). Catalysed by glucose-6-phosphate isomerase: pgi.
  D-Glucose 1-phosphate <=> ADP-glucose. ATP + D-Glucose 1-phosphate <=> Diphosphate + ADP-glucose (R00948, EC 2.7.7.27). Catalysed by glucose-1-phosphate adenylyltransferase: glgC (G2583_4131).
  D-Glucose 1-phosphate => dTDP-glucose. dTTP + D-Glucose 1-phosphate <=> Diphosphate + dTDP-glucose (R02328, EC 2.7.7.24). Catalysed by glucose-1-phosphate thymidylyltransferase: rffH (G2583_4583).
  D-Mannose => D-Mannose 6-phosphate. Protein N(pi)-phospho-L-histidine + D-Mannose <=> Protein histidine + D-Mannose 6-phosphate (R02630, EC 2.7.1.191). Catalysed by mannose PTS system EIIAB component: manX (G2583_2266); mannose PTS system EIIC component: manY (G2583_2267); mannose PTS system EIID component: manZ (G2583_2268).
  D-Fructose => D-Fructose 6-phosphate. ATP + D-Fructose <=> ADP + D-Fructose 6-phosphate (R00760, EC 2.7.1.4). Catalysed by fructokinase: mak (G2583_0503), cscK (G2583_2895).
  D-Glucose => alpha-D-Glucose 6-phosphate. Protein N(pi)-phospho-L-histidine + D-Glucose <=> Protein histidine + alpha-D-Glucose 6-phosphate (R02738, EC 2.7.1.199). Catalysed by sugar PTS system EIIA component: crr; glucose PTS system EIICB or EIICBA component: ptsG (G2583_1361); maltose/glucose PTS system EIICB component: malX (G2583_2015).
  N-Acetyl-D-galactosamine => N-Acetyl-D-galactosamine 6-phosphate. N-Acetyl-D-galactosamine + Protein N(pi)-phospho-L-histidine <=> N-Acetyl-D-galactosamine 6-phosphate + Protein histidine (R08366, EC 2.7.1.-). Catalysed by N-acetylgalactosamine PTS system EIIA component: agaF (G2583_3858); N-acetylgalactosamine PTS system EIIB component: agaV (G2583_3855); N-acetylgalactosamine PTS system EIIC component: agaW (G2583_3856); N-acetylgalactosamine PTS system EIID component: agaE (G2583_3857).
  N-Acetyl-D-galactosamine 6-phosphate => D-Galactosamine 6-phosphate. N-Acetyl-D-galactosamine 6-phosphate + H2O <=> D-Galactosamine 6-phosphate + Acetate (R05168, EC 3.5.1.-). Catalysed by N-acetylgalactosamine-6-phosphate deacetylase: agaA (G2583_3859).
  D-Galactosamine => D-Galactosamine 6-phosphate. D-Galactosamine + Protein N(pi)-phospho-L-histidine <=> D-Galactosamine 6-phosphate + Protein histidine (R08367, EC 2.7.1.-). Catalysed by N-acetylgalactosamine PTS system EIIA component: agaF; galactosamine PTS system EIIB component: agaB (G2583_3862); galactosamine PTS system EIIC component: agaC (G2583_3863); galactosamine PTS system EIID component: agaD (G2583_3864).

Compounds on the reference map, across all species
UDP-glucose; D-Glucose; UDP-N-acetyl-alpha-D-glucosamine; UDP-alpha-D-galactose; D-Fructose 6-phosphate; D-Fructose; GDP-mannose; D-Glucose 1-phosphate; CMP-N-acetylneuraminate; N-Acetyl-D-glucosamine; D-Mannose; UDP-glucuronate; D-Xylose; UDP-D-xylose; D-Glucuronate; UDP-N-acetyl-D-galactosamine; D-Arabinose; L-Arabinose; alpha-D-Glucose; N-Acetylneuraminate; D-Mannose 6-phosphate; GDP-L-fucose; D-Glucosamine; D-Galacturonate; D-Glucosamine 6-phosphate; N-Acetyl-D-glucosamine 6-phosphate; GDP-glucose; alpha-D-Galactose 1-phosphate; Chitin; ADP-glucose; CDP-glucose; UDP-D-galacturonate; D-Mannose 1-phosphate; N-Acetyl-D-mannosamine; alpha-D-Glucose 6-phosphate; Pectin; Chitosan; UDP-L-arabinose; GDP-D-mannuronate; alpha-D-Galactose; Ferricytochrome b5; Ferrocytochrome b5; L-Fucose; UDP-N-acetylmuramate; N-Acetyl-D-galactosamine; UDP-N-acetyl-D-mannosamine; CDP-4-dehydro-6-deoxy-D-glucose; GDP-4-dehydro-6-deoxy-D-mannose; UDP-apiose; Chitobiose; CDP-abequose; UDP-L-rhamnose; GDP-L-galactose; 1,4-beta-D-Xylan; Arabinan; N-Acetylmuramate; GDP-6-deoxy-D-talose; L-Fucose 1-phosphate; GDP-6-deoxy-D-mannose; N-Glycoloyl-neuraminate; CDP-3,6-dideoxy-D-glucose; CDP-3,6-dideoxy-D-mannose; CMP-N-glycoloylneuraminate; UDP-alpha-D-galactofuranose; beta-L-Arabinose 1-phosphate; 1-Phospho-alpha-D-galacturonate; UDP-4-dehydro-6-deoxy-D-glucose; N-Acetyl-D-mannosamine 6-phosphate; CDP-4-dehydro-3,6-dideoxy-D-glucose; N-Acetyl-alpha-D-glucosamine 1-phosphate; UDP-N-acetyl-2-amino-2-deoxy-D-glucuronate; UDP-2-acetamido-4-dehydro-2,6-dideoxyglucose; UDP-2-acetamido-4-amino-2,4,6-trideoxy-alpha-D-glucose; UDP-N-acetyl-3-(1-carboxyvinyl)-D-glucosamine; D-Glucuronate 1-phosphate; D-Glucosaminide; alpha-D-Glucosamine 1-phosphate; UDP-N-acetyl-D-mannosaminouronate; N-Acetylneuraminate 9-phosphate; D-Galactosamine 6-phosphate; UDP-6-sulfoquinovose; UDP-N-acetyl-D-galactosaminuronic acid; GDP-L-gulose; UDP-L-Ara4N; UDP-L-Ara4FN; UDP-L-Ara4O; Undecaprenyl phosphate alpha-L-Ara4FN; Undecaprenyl phosphate alpha-L-Ara4N; alpha-D-Arabinopyranose 1-phosphate; N-Acetylmuramic acid 6-phosphate; GDP-D-arabinopyranose; CDP-4-dehydro-3,6-dideoxy-D-glucose epimer; CDP-ascarylose; UDP-4-keto-rhamnose; N-Acetyl-alpha-D-galactosamine 1-phosphate; UDP-L-arabinofuranose; UDP-2,3-diacetamido-2,3-dideoxy-alpha-D-glucuronate; UDP-2,3-diacetamido-2,3-dideoxy-alpha-D-mannuronate; 1,6-Anhydro-N-acetyl-beta-muramate; UDP-2-acetamido-2,6-dideoxy-beta-L-arabino-hexos-4-ulose; UDP-4-amino-4,6-dideoxy-N-acetyl-beta-L-altrosamine; UDP-2,4-bis(acetamido)-2,4,6-trideoxy-beta-L-altropyranose; 2,4-Bis(acetamido)-2,4,6-trideoxy-beta-L-altropyranose; Pseudaminic acid; CMP-pseudaminic acid; UDP-N,N'-diacetylbacillosamine; UDP-2-acetamido-3-amino-2,3-dideoxy-alpha-D-glucuronate; UDP-2-acetamido-2-deoxy-alpha-D-ribo-hex-3-uluronate; N,N'-Diacetyllegionaminate; CMP-N,N'-diacetyllegionaminate; 2,4-Diacetamido-2,4,6-trideoxy-D-mannopyranose; GDP-4-amino-4,6-dideoxy-alpha-D-mannose; GDP-4-acetamido-4,6-dideoxy-alpha-D-mannose; 3-Deoxy-D-glycero-D-galacto-non-2-ulopyranosonate; N-Acetylmuramic acid alpha-1-phosphate; 3-Deoxy-D-glycero-D-galacto-non-2-ulopyranosonate 9-phosphate; CMP-3-deoxy-D-glycero-D-galacto-non-2-ulopyranosonate; alpha-D-Galactosamine 1-phosphate

Modules complete in this genome
  UDP-Glc biosynthesis, Glc => UDP-Glc (M00549)
  UDP-Gal biosynthesis, Gal => UDP-Gal (M00554)
  UDP-GlcNAc biosynthesis, prokaryotes, Fru-6P => UDP-GlcNAc (M00909)
  UDP-MurNAc biosynthesis, Fru-6P => UDP-MurNAc (M00995)
  GDP-Man biosynthesis, Fru-6P => GDP-Man (M01000)

Related pathways
  Glycolysis / Gluconeogenesis; Pentose and glucuronate interconversions; Fructose and mannose metabolism; Galactose metabolism; Ascorbate and aldarate metabolism; Starch and sucrose metabolism; Polyketide sugar unit biosynthesis; Acarbose and validamycin biosynthesis; Lipopolysaccharide biosynthesis; Peptidoglycan biosynthesis
